A KEGG organism pathway
Organism: Celeribacter marinus (Prokaryotes > Bacteria > Alphaproteobacteria > Celeribacter)
Projected from a reference pathway through KEGG orthologs, so not all of it need apply to this organism.

[Reaction sequence 1]
1) D-Fructose 6-phosphate => D-Glucosamine 6-phosphate. L-Glutamine + D-Fructose 6-phosphate <=> L-Glutamate + D-Glucosamine 6-phosphate (R00768, EC 2.6.1.16). Catalysed by glutamine---fructose-6-phosphate transaminase (isomerizing): IMCC12053_2440.
2) D-Glucosamine 6-phosphate => alpha-D-Glucosamine 1-phosphate. alpha-D-Glucosamine 1-phosphate <=> D-Glucosamine 6-phosphate (R02060, EC 5.4.2.10). Catalysed by phosphoglucosamine mutase: IMCC12053_2462.
3) alpha-D-Glucosamine 1-phosphate => N-Acetyl-alpha-D-glucosamine 1-phosphate. Acetyl-CoA + alpha-D-Glucosamine 1-phosphate <=> CoA + N-Acetyl-alpha-D-glucosamine 1-phosphate (R05332, EC 2.3.1.157). Catalysed by bifunctional UDP-N-acetylglucosamine pyrophosphorylase / glucosamine-1-phosphate N-acetyltransferase: IMCC12053_2439.
4) N-Acetyl-alpha-D-glucosamine 1-phosphate => UDP-N-acetyl-alpha-D-glucosamine. UTP + N-Acetyl-alpha-D-glucosamine 1-phosphate <=> Diphosphate + UDP-N-acetyl-alpha-D-glucosamine (R00416, EC 2.7.7.23). Catalysed by bifunctional UDP-N-acetylglucosamine pyrophosphorylase / glucosamine-1-phosphate N-acetyltransferase: IMCC12053_2439.
5) UDP-N-acetyl-alpha-D-glucosamine => UDP-N-acetyl-3-(1-carboxyvinyl)-D-glucosamine. Phosphoenolpyruvate + UDP-N-acetyl-alpha-D-glucosamine <=> UDP-N-acetyl-3-(1-carboxyvinyl)-D-glucosamine + Orthophosphate (R00660, EC 2.5.1.7). Catalysed by UDP-N-acetylglucosamine 1-carboxyvinyltransferase: IMCC12053_2894.
6) UDP-N-acetyl-3-(1-carboxyvinyl)-D-glucosamine => UDP-N-acetylmuramate. UDP-N-acetylmuramate + NAD+ <=> UDP-N-acetyl-3-(1-carboxyvinyl)-D-glucosamine + NADH + H+ (R03191, EC 1.3.1.98). Catalysed by UDP-N-acetylmuramate dehydrogenase: IMCC12053_820. Alternatively: UDP-N-acetylmuramate + NADP+ <=> UDP-N-acetyl-3-(1-carboxyvinyl)-D-glucosamine + NADPH + H+ (R03192, EC 1.3.1.98). Catalysed by UDP-N-acetylmuramate dehydrogenase: IMCC12053_820.

[Reaction sequence 2]
1) D-Glucose 1-phosphate => dTDP-glucose. dTTP + D-Glucose 1-phosphate <=> Diphosphate + dTDP-glucose (R02328, EC 2.7.7.24). Catalysed by glucose-1-phosphate thymidylyltransferase: IMCC12053_1029.
2) dTDP-glucose => dTDP-4-oxo-6-deoxy-D-glucose. dTDP-glucose <=> dTDP-4-oxo-6-deoxy-D-glucose + H2O (R06513, EC 4.2.1.46). Catalysed by dTDP-glucose 4,6-dehydratase: IMCC12053_1031.
3) dTDP-4-oxo-6-deoxy-D-glucose <=> dTDP-4-dehydro-beta-L-rhamnose (R06514, EC 5.1.3.13). Catalysed by dTDP-4-dehydrorhamnose 3,5-epimerase: IMCC12053_1032.
4) dTDP-4-dehydro-beta-L-rhamnose => dTDP-L-rhamnose. dTDP-L-rhamnose + NADP+ <=> dTDP-4-dehydro-beta-L-rhamnose + NADPH + H+ (R02777, EC 1.1.1.133). Catalysed by dTDP-4-dehydrorhamnose reductase: IMCC12053_1030.

[Reaction sequence 3]
1) alpha-D-Glucose => alpha-D-Glucose 6-phosphate. ATP + alpha-D-Glucose <=> ADP + alpha-D-Glucose 6-phosphate (R01786, EC 2.7.1.2). Catalysed by glucokinase: IMCC12053_657.
2) alpha-D-Glucose 6-phosphate => D-Glucose 1-phosphate. D-Glucose 1-phosphate <=> alpha-D-Glucose 6-phosphate (R00959, EC 5.4.2.2). Catalysed by phosphoglucomutase: IMCC12053_1747.
3) D-Glucose 1-phosphate => UDP-glucose. UTP + D-Glucose 1-phosphate <=> Diphosphate + UDP-glucose (R00289, EC 2.7.7.9). Catalysed by UTP--glucose-1-phosphate uridylyltransferase: IMCC12053_1826, IMCC12053_29.

[Reaction sequence 4]
1) D-Fructose 6-phosphate <=> D-Mannose 6-phosphate. D-Mannose 6-phosphate <=> D-Fructose 6-phosphate (R00772, EC 5.3.1.8). Catalysed by mannose-1-phosphate guanylyltransferase / mannose-6-phosphate isomerase: IMCC12053_1047, IMCC12053_7.
2) D-Mannose 6-phosphate <=> D-Mannose 1-phosphate (R01818, EC 5.4.2.8). Catalysed by phosphomannomutase: IMCC12053_1033, IMCC12053_5.
3) D-Mannose 1-phosphate => GDP-mannose. GTP + D-Mannose 1-phosphate <=> Diphosphate + GDP-mannose (R00885, EC 2.7.7.13). Catalysed by mannose-1-phosphate guanylyltransferase / mannose-6-phosphate isomerase: IMCC12053_1047, IMCC12053_7.

[Reaction sequence 5]
1) GDP-mannose => GDP-4-dehydro-6-deoxy-D-mannose. GDP-mannose <=> GDP-4-dehydro-6-deoxy-D-mannose + H2O (R00888, EC 4.2.1.47). Catalysed by GDPmannose 4,6-dehydratase: IMCC12053_9.
2) GDP-4-dehydro-6-deoxy-D-mannose => GDP-L-fucose. GDP-L-fucose + NADP+ <=> GDP-4-dehydro-6-deoxy-D-mannose + NADPH + H+ (R05692, EC 1.1.1.271). Catalysed by GDP-L-fucose synthase: IMCC12053_8.

[Reaction sequence 6]
1) UDP-glucose => UDP-glucuronate. UDP-glucose + H2O + 2 NAD+ <=> UDP-glucuronate + 2 NADH + 2 H+ (R00286, EC 1.1.1.22). Catalysed by UDPglucose 6-dehydrogenase: IMCC12053_367, IMCC12053_6.
2) UDP-glucuronate <=> UDP-D-galacturonate (R01385, EC 5.1.3.6). Catalysed by UDP-glucuronate 4-epimerase: IMCC12053_368.

[Reaction sequence 7 (genes listed for only part of it)]
1) D-Ribulose 5-phosphate => D-Arabinose 5-phosphate. D-Arabinose 5-phosphate <=> D-Ribulose 5-phosphate (R01530, EC 5.3.1.13). Catalysed by arabinose-5-phosphate isomerase: IMCC12053_1837.
2) D-Arabinose 5-phosphate => 3-Deoxy-D-manno-octulosonate 8-phosphate. 3-Deoxy-D-manno-octulosonate 8-phosphate + Orthophosphate <=> Phosphoenolpyruvate + D-Arabinose 5-phosphate + H2O (R03254, EC 2.5.1.55). Catalysed by 2-dehydro-3-deoxyphosphooctonate aldolase (KDO 8-P synthase): IMCC12053_322.
3) 3-Deoxy-D-manno-octulosonate 8-phosphate => 3-Deoxy-D-manno-octulosonate. Reaction R03350. No gene is listed for this step.
4) 3-Deoxy-D-manno-octulosonate => CMP-3-deoxy-D-manno-octulosonate. CTP + 3-Deoxy-D-manno-octulosonate <=> Diphosphate + CMP-3-deoxy-D-manno-octulosonate (R03351, EC 2.7.7.38). Catalysed by 3-deoxy-manno-octulosonate cytidylyltransferase (CMP-KDO synthetase): IMCC12053_1825.

[Reaction sequence 8 (genes listed for only part of it)]
1) 1,6-Anhydro-N-acetyl-beta-muramate => N-Acetylmuramic acid 6-phosphate. ATP + 1,6-Anhydro-N-acetyl-beta-muramate + H2O <=> ADP + N-Acetylmuramic acid 6-phosphate (R12755, EC 2.7.1.170). Catalysed by anhydro-N-acetylmuramic acid kinase: IMCC12053_2091.
2) N-Acetylmuramic acid 6-phosphate => N-Acetylmuramate. Reaction R11785. No gene is listed for this step.
3) N-Acetylmuramate => N-Acetylmuramic acid alpha-1-phosphate. N-Acetylmuramate + ATP <=> N-Acetylmuramic acid alpha-1-phosphate + ADP (R11024, EC 2.7.1.221). Catalysed by N-acetylmuramate 1-kinase: IMCC12053_1755.
4) N-Acetylmuramic acid alpha-1-phosphate => UDP-N-acetylmuramate. N-Acetylmuramic acid alpha-1-phosphate + UTP <=> UDP-N-acetylmuramate + Diphosphate (R11025, EC 2.7.7.99). Catalysed by N-acetyl-alpha-D-muramate 1-phosphate uridylyltransferase: IMCC12053_1756.

[Further reactions]
* UDP-N-acetyl-alpha-D-glucosamine => UDP-2-acetamido-2,6-dideoxy-beta-L-arabino-hexos-4-ulose. UDP-N-acetyl-alpha-D-glucosamine <=> UDP-2-acetamido-2,6-dideoxy-beta-L-arabino-hexos-4-ulose + H2O (R09697, EC 4.2.1.115). Catalysed by UDP-N-acetylglucosamine 4,6-dehydratase: IMCC12053_2939.
* UDP-N-acetyl-alpha-D-glucosamine => UDP-2-acetamido-4-dehydro-2,6-dideoxyglucose. UDP-N-acetyl-alpha-D-glucosamine <=> UDP-2-acetamido-4-dehydro-2,6-dideoxyglucose + H2O (R10266, EC 4.2.1.135). Catalysed by UDP-N-acetylglucosamine 4,6-dehydratase: IMCC12053_190.
* Pseudaminic acid => CMP-pseudaminic acid. Pseudaminic acid + CTP <=> CMP-pseudaminic acid + Diphosphate (R09843, EC 2.7.7.81). Catalysed by pseudaminic acid cytidylyltransferase: IMCC12053_2936.
* UDP-glucose <=> UDP-alpha-D-galactose (R00291, EC 5.1.3.2). Catalysed by UDP-glucose 4-epimerase: IMCC12053_1827, IMCC12053_28.
* alpha-D-Glucose 6-phosphate <=> D-Fructose 6-phosphate (R13199, EC 5.3.1.9). Catalysed by glucose-6-phosphate isomerase: IMCC12053_437.
* N-Acetyl-D-glucosamine => N-Acetyl-alpha-D-glucosamine 1-phosphate. N-Acetyl-D-glucosamine + ATP <=> N-Acetyl-alpha-D-glucosamine 1-phosphate + ADP (R08968, EC 2.7.1.162, 2.7.1.-). Catalysed by N-acetylmuramate 1-kinase: IMCC12053_1755.
* D-Fructose => D-Fructose 6-phosphate. ATP + D-Fructose <=> ADP + D-Fructose 6-phosphate (R00760, EC 2.7.1.4). Catalysed by fructokinase: IMCC12053_997.

This pathway is Biosynthesis of nucleotide sugars - Celeribacter marinus.
KEGG pathway cmar01250
Class: Pathway map

[Modules complete in this genome]
* UDP-Glc biosynthesis, Glc => UDP-Glc (M00549)
* dTDP-L-Rha biosynthesis, Glc-1P => dTDP-L-Rha (M00793)
* UDP-GlcNAc biosynthesis, prokaryotes, Fru-6P => UDP-GlcNAc (M00909)
* UDP-MurNAc biosynthesis, Fru-6P => UDP-MurNAc (M00995)
* GDP-L-Fuc biosynthesis, GDP-Man => GDP-L-Fuc (M01016)
* UDP-GlcA/GalA biosynthesis, UDP-Glc => UDP-GlcA => UDP-GalA (M00999)
* GDP-Man biosynthesis, Fru-6P => GDP-Man (M01000)
